Cardiolipin Biosynthesis CL(10:0/14:1(11Z)/16:0/24:1(9Z)) (SMP0003534, PW004332)

Organism: Saccharomyces cerevisiae
Category: Metabolite Pathway / Metabolic

Summary
The biosynthesis of cardiolipin (CL) begins in the endoplasmic reticulum. Glycerone phosphate interacts with an NADPH resulting in the release of NADP and glycerol 3-phosphate. Glycerol 3-phosphate reacts with glycerol-3-phosphate O-acyltransferase resulting in the release of 1-acyl-sn-glycerol 3-phosphate (lysophosphatidic acid or LysoPA). The resulting compound reacts with an acyl-CoA via lysophosphatidate acyltransferase, resulting in the release of a phosphatidic acid (PA or 1,2-diacyl-sn-glycerol 3-phosphate). Phosphatidic acid is transported to the mitochondrial outer membrane. Once in, it gets transported into the mitochondrial inner membrane. The phosphatidic acid reacts with cytidine triphosphate through a phosphatidate cytidyltransferase resulting in the release of a CDP-diacylglycerol (CDP-DG). The resulting compound reacts with a glycerol 3-phosphate through a CDP-diacylglycerol-glycerol-3-phosphate 3-phosphatidyltransferase resulting in the release of cytidine monophosphate and phosphatidylglycerophosphate (PGP). PGP reacts with phosphatidylglycerophosphatase GEP4 resulting in the release of phosphatidylglycerol (PG). PG reacts with a CDP-DG through a cardiolipin synthase resulting in the release of CL and cytidine monophosphate. Cardiolipin remodelling begins with the removal of an acyl chain to form 1-monolysocardiolipin (1-MLCL) via the lipase Cld1p. This is followed by the enzyme Taz1p transferring an acyl chain from a phospholipid (e.g. phosphatidylcholine) to reform cardiolipin.

Reactions and transport
1. Hydrogen Ion + Glycerone phosphate + NADPH => NADP + Glycerol 3-phosphate
2. (2E)-Hexadecenoyl-CoA + Glycerol 3-phosphate => Coenzyme A + 1-palmitoylglycerol 3-phosphate; catalyst: Glycerol-3-phosphate O-acyltransferase (GPT2, SCT1)
3. Palmityl-CoA + 1-palmitoylglycerol 3-phosphate => Coenzyme A + PA(10:0/14:1(11Z)); catalyst: oleoyl-CoA: lysophosphatidate acyltransferase (LOA1, ALE1, TGL4, SLC1, TGL5)
4. Transport: PA(10:0/14:1(11Z)) [Endoplasmic Reticulum] => PA(10:0/14:1(11Z)) [Mitochondrial Outer Membrane]; transporter: ERMES COMPLEX (MMM1, MDM12, MDM10, MDM34)
5. Transport: PA(10:0/14:1(11Z)) [Mitochondrial Outer Membrane] => PA(10:0/14:1(11Z)) [Inner Membrane]; transporter: Ups1/Mdm35p heterodimer (UPS1, MDM35)
6. Cytidine triphosphate + Hydrogen Ion + PA(10:0/14:1(11Z)) => CDP-DG(10:0/14:1(11Z)) + Pyrophosphate; catalyst: Phosphatidate cytidylyltransferase (CDS1, TAM41); EC 2.7.7.41
7. CDP-DG(10:0/14:1(11Z)) + Glycerol 3-phosphate => Cytidine monophosphate + PGP(16:0/16:0) + Hydrogen Ion; catalyst: CDP-diacylglycerol--glycerol-3-phosphate 3-phosphatidyltransferase (PGS1); EC 2.7.8.5
8. Water + PGP(16:0/16:0) => PG(16:0/16:0) + Phosphate; catalyst: Phosphatidylglycerophosphatase GEP4, mitochondrial (GEP4); EC 3.1.3.27
9. PG(16:0/16:0) + CDP-DG(16:0/24:1(9Z)) => Cytidine monophosphate + CL(10:0/14:1(11Z)/16:0/24:1(9Z)) + Hydrogen Ion; catalyst: Cardiolipin synthase (CMP-forming) (CRD1); EC 2.7.8.41
10. CL(10:0/14:1(11Z)/16:0/24:1(9Z)) => CL(10:0/14:1(11Z)/16:0/24:1(9Z)) (the change is not specified)
11. CL(10:0/14:1(11Z)/16:0/24:1(9Z)) => 1-MLCL(0:0/16:0/16:0/16:0); catalyst: lipase Cldp1 (CENPK1137D_3078)
12. 1-MLCL(0:0/16:0/16:0/16:0) => 2-MLCL(16:0/16:0/16:0/0:0)
13. 2-MLCL(16:0/16:0/16:0/0:0) => 2-MLCL(16:0/16:0/16:0/0:0) (the change is not specified)
14. 2-MLCL(16:0/16:0/16:0/0:0) => CL(10:0/14:1(11Z)/16:0/24:1(9Z)); catalyst: transacylase Taz1p (CENPK1137D_1833)

Proteins
Glycerol-3-phosphate O-acyltransferase 2 (GPT2, P36148); Glycerol-3-phosphate O-acyltransferase 1 (SCT1, P32784); acyl-CoA:lyso-phospholipid acyltransferase (ALE1, Q08548); Probable 1-acyl-sn-glycerol-3-phosphate acyltransferase (SLC1, P33333); Lipase 4 (TGL4, P36165); Lysophosphatidic acid:oleoyl-CoA acyltransferase 1 (LOA1, Q06508); Lipase 5 (TGL5, Q12043); CDP-diacylglycerol--glycerol-3-phosphate 3-phosphatidyltransferase (PGS1, P25578); Phosphatidate cytidylyltransferase, mitochondrial (TAM41, P53230); Phosphatidylglycerophosphatase GEP4, mitochondrial (GEP4, P38812); Protein UPS1, mitochondrial (UPS1, Q05776); Mitochondrial distribution and morphology protein 34 (MDM34, P53083); Phosphatidate cytidylyltransferase (CDS1, P38221); Mitochondrial distribution and morphology protein 35 (MDM35, O60200); Maintenance of mitochondrial morphology protein 1 (MMM1, P41800); Mitochondrial distribution and morphology protein 10 (MDM10, P18409); Mitochondrial distribution and morphology protein 12 (MDM12, Q92328); Cardiolipin synthase (CMP-forming) (CRD1, Q07560); lipase Cldp1 (CENPK1137D_3078, N1P9W4); transacylase Taz1p (CENPK1137D_1833, N1NWI7)

Metabolites
(2E)-Hexadecenoyl-CoA; 1-MLCL(0:0/16:0/16:0/16:0); 1-palmitoylglycerol 3-phosphate; 2-MLCL(16:0/16:0/16:0/0:0); CDP-DG(10:0/14:1(11Z)); CDP-DG(16:0/24:1(9Z)); CL(10:0/14:1(11Z)/16:0/24:1(9Z)); Coenzyme A; Cytidine monophosphate; Cytidine triphosphate; Glycerol 3-phosphate; Glycerone phosphate; Hydrogen Ion; NADP; NADPH; PA(10:0/14:1(11Z)); PG(16:0/16:0); PGP(16:0/16:0); Palmityl-CoA; Phosphate; Pyrophosphate; Water

References
PMID 8196651, PMID 7961476, PMID 15210723, PMID 7476212, PMID 8789261, PMID 9169874, PMID 11544256, PMID 8196765, PMID 24374639, PMID 7608137, PMID 1332308, PMID 8972579, PMID 8203164